output_pathwaytools_LF82 (PaulineGHG/aucomana), a genome-scale metabolic model of an organism or community that the file does not name: subsystems with one or two reactions (part 2 of 5)

ectoine biosynthesis
- NADP+ + L-aspartate 4-semialdehyde + phosphate ⇌ L-aspartyl-4-phosphate + NADPH + H+ in the cytosol. Aspartate-semialdehyde dehydrogenase, encoded by LF82_0161.
- L-aspartate + ATP → L-aspartyl-4-phosphate + ADP in the cytosol. bifunctional aspartokinase/homoserine dehydrogenase II, encoded by (LF82_1327) or (LF82_2259) or (LF82_1239).

L-methionine biosynthesis IV
- NADP+ + L-aspartate 4-semialdehyde + phosphate ⇌ L-aspartyl-4-phosphate + NADPH + H+ in the cytosol. Aspartate-semialdehyde dehydrogenase, encoded by LF82_0161.
- L-aspartate + ATP → L-aspartyl-4-phosphate + ADP in the cytosol. bifunctional aspartokinase/homoserine dehydrogenase II, encoded by (LF82_1327) or (LF82_2259) or (LF82_1239).

norspermidine biosynthesis
- NADP+ + L-aspartate 4-semialdehyde + phosphate ⇌ L-aspartyl-4-phosphate + NADPH + H+ in the cytosol. Aspartate-semialdehyde dehydrogenase, encoded by LF82_0161.
- L-aspartate + ATP → L-aspartyl-4-phosphate + ADP in the cytosol. bifunctional aspartokinase/homoserine dehydrogenase II, encoded by (LF82_1327) or (LF82_2259) or (LF82_1239).

beta-alanine biosynthesis III
- H+ + L-aspartate → β-alanine + CO2 in the cytosol. Aspartate 1-decarboxylase, encoded by LF82_1594.

ATP biosynthesis
- ATP [cytosol] + H2O [cytosol] + 3 H+ [cytosol] ⇌ ADP [cytosol] + phosphate [cytosol] + 4 H+ [extracellular]. ATP synthase subunit beta, encoded by (LF82_0196) or (LF82_0193) or (LF82_0199) or (LF82_0198) or (LF82_0192) or (LF82_0195) or (LF82_0191) or (LF82_0197) or (LF82_0194) or (LF82_0703).

glycine betaine biosynthesis II (Gram-positive bacteria)
- betaine aldehyde + H2O + NAD+ ⇌ 2 H+ + glycine betaine + NADH in the cytosol. Betaine aldehyde dehydrogenase, encoded by LF82_0220.

glycine betaine biosynthesis I (Gram-negative bacteria)
- betaine aldehyde + H2O + NAD+ ⇌ 2 H+ + glycine betaine + NADH in the cytosol. Betaine aldehyde dehydrogenase, encoded by LF82_0220.

glycine betaine biosynthesis III (plants)
- betaine aldehyde hydrate ⇌ betaine aldehyde + H2O in the cytosol. RXN-6268, no gene assigned.
- betaine aldehyde + H2O + NAD+ ⇌ 2 H+ + glycine betaine + NADH in the cytosol. Betaine aldehyde dehydrogenase, encoded by LF82_0220.

choline degradation IV
- betaine aldehyde hydrate ⇌ betaine aldehyde + H2O in the cytosol. RXN-6268, no gene assigned.
- betaine aldehyde + H2O + NAD+ ⇌ 2 H+ + glycine betaine + NADH in the cytosol. Betaine aldehyde dehydrogenase, encoded by LF82_0220.

choline degradation I
- betaine aldehyde + H2O + NAD+ ⇌ 2 H+ + glycine betaine + NADH in the cytosol. Betaine aldehyde dehydrogenase, encoded by LF82_0220.

maltose degradation
- β-D-glucopyranose 1-phosphate ⇌ β-D-glucose 6-phosphate in the cytosol. beta-phosphoglucomutase, encoded by LF82_2777.

kojibiose degradation
- β-D-glucopyranose 1-phosphate ⇌ β-D-glucose 6-phosphate in the cytosol. beta-phosphoglucomutase, encoded by LF82_2777.

trehalose degradation IV
- β-D-glucopyranose 1-phosphate ⇌ β-D-glucose 6-phosphate in the cytosol. beta-phosphoglucomutase, encoded by LF82_2777.
- D-glucopyranose + ATP → D-glucopyranose 6-phosphate + ADP + H+ in the cytosol. glucokinase, encoded by LF82_0842.

trehalose degradation III
- β-D-glucopyranose 1-phosphate ⇌ β-D-glucose 6-phosphate in the cytosol. beta-phosphoglucomutase, encoded by LF82_2777.

L-isoleucine biosynthesis V
- L-isoleucine + 2-oxoglutarate ⇌ L-glutamate + (3S)-3-methyl-2-oxopentanoate in the cytosol. Branched-chain-amino-acid aminotransferase, encoded by LF82_1105.
- ATP + 2-methylbutanoate + coenzyme A → diphosphate + AMP + (2S)-2-methylbutanoyl-CoA in the cytosol. acetyl-coenzyme A synthetase, encoded by LF82_0030.

L-isoleucine biosynthesis II
- L-isoleucine + 2-oxoglutarate ⇌ L-glutamate + (3S)-3-methyl-2-oxopentanoate in the cytosol. Branched-chain-amino-acid aminotransferase, encoded by LF82_1105.
- (R)-2,3-dihydroxy-3-methylpentanoate → H2O + (3S)-3-methyl-2-oxopentanoate in the cytosol. 2,3-Dihydroxy-3-methylvalerate dehydratase, encoded by LF82_1104.

PWY-8184
- L-isoleucine + 2-oxoglutarate ⇌ L-glutamate + (3S)-3-methyl-2-oxopentanoate in the cytosol. Branched-chain-amino-acid aminotransferase, encoded by LF82_1105.

anteiso-branched-chain fatty acid biosynthesis
- L-isoleucine + 2-oxoglutarate ⇌ L-glutamate + (3S)-3-methyl-2-oxopentanoate in the cytosol. Branched-chain-amino-acid aminotransferase, encoded by LF82_1105.

L-isoleucine degradation II
- L-isoleucine + 2-oxoglutarate ⇌ L-glutamate + (3S)-3-methyl-2-oxopentanoate in the cytosol. Branched-chain-amino-acid aminotransferase, encoded by LF82_1105.

L-isoleucine degradation I
- L-isoleucine + 2-oxoglutarate ⇌ L-glutamate + (3S)-3-methyl-2-oxopentanoate in the cytosol. Branched-chain-amino-acid aminotransferase, encoded by LF82_1105.

L-leucine degradation III
- L-leucine + 2-oxoglutarate ⇌ L-glutamate + 4-methyl-2-oxopentanoate in the cytosol. Branched-chain-amino-acid aminotransferase, encoded by LF82_1105.

L-leucine degradation IV (Stickland reaction)
- L-leucine + 2-oxoglutarate ⇌ L-glutamate + 4-methyl-2-oxopentanoate in the cytosol. Branched-chain-amino-acid aminotransferase, encoded by LF82_1105.

odd iso-branched-chain fatty acid biosynthesis
- L-leucine + 2-oxoglutarate ⇌ L-glutamate + 4-methyl-2-oxopentanoate in the cytosol. Branched-chain-amino-acid aminotransferase, encoded by LF82_1105.

L-leucine degradation I
- L-leucine + 2-oxoglutarate ⇌ L-glutamate + 4-methyl-2-oxopentanoate in the cytosol. Branched-chain-amino-acid aminotransferase, encoded by LF82_1105.

L-leucine degradation V (oxidative Stickland reaction)
- L-leucine + 2-oxoglutarate ⇌ L-glutamate + 4-methyl-2-oxopentanoate in the cytosol. Branched-chain-amino-acid aminotransferase, encoded by LF82_1105.

even iso-branched-chain fatty acid biosynthesis
- L-valine + 2-oxoglutarate ⇌ L-glutamate + 3-methyl-2-oxobutanoate in the cytosol. Branched-chain-amino-acid aminotransferase, encoded by LF82_1105.

L-alanine biosynthesis I
- L-valine + 2-oxoglutarate ⇌ L-glutamate + 3-methyl-2-oxobutanoate in the cytosol. Branched-chain-amino-acid aminotransferase, encoded by LF82_1105.
- pyruvate + L-valine ⇌ L-alanine + 3-methyl-2-oxobutanoate in the cytosol. Valine--pyruvate aminotransferase, encoded by LF82_0200.

L-valine degradation II
- L-valine + 2-oxoglutarate ⇌ L-glutamate + 3-methyl-2-oxobutanoate in the cytosol. Branched-chain-amino-acid aminotransferase, encoded by LF82_1105.

L-valine degradation I
- L-valine + 2-oxoglutarate ⇌ L-glutamate + 3-methyl-2-oxobutanoate in the cytosol. Branched-chain-amino-acid aminotransferase, encoded by LF82_1105.

L-valine degradation III (oxidative Stickland reaction)
- L-valine + 2-oxoglutarate ⇌ L-glutamate + 3-methyl-2-oxobutanoate in the cytosol. Branched-chain-amino-acid aminotransferase, encoded by LF82_1105.

3-chlorocatechol degradation II (ortho)
- cis-dienelactone + H2O → 2-maleylacetate + H+ in the cytosol. carboxymethylenebutenolidase, encoded by LF82_3701.

4-chlorocatechol degradation
- cis-dienelactone + H2O → 2-maleylacetate + H+ in the cytosol. carboxymethylenebutenolidase, encoded by LF82_3701.

superoxide radicals degradation
- 2 hydrogen peroxide → 2 H2O + dioxygen in the cytosol. Catalase HPII, encoded by LF82_1136.
- 2 superoxide + 2 H+ → hydrogen peroxide + dioxygen in the cytosol. Superoxide dismutase [Cu-Zn], encoded by (LF82_2147) or (LF82_2148) or (LF82_2149).

methanol oxidation to formaldehyde IV
- 2 hydrogen peroxide → 2 H2O + dioxygen in the cytosol. Catalase HPII, encoded by LF82_1136.

CMP phosphorylation
- ATP + CMP ⇌ ADP + CDP in the cytosol. Cytidylate kinase, encoded by LF82_0323.
- CDP + ATP → CTP + ADP in the cytosol. Nucleoside diphosphate kinase, encoded by LF82_1474.

cellulose biosynthesis
- UDP-α-D-glucose + cellulose → cellulose + UDP in the cytosol. Cellulose synthase catalytic subunit [UDP-forming], encoded by LF82_0211.

citrate degradation
- a citryl-holo [citrate lyase acyl-carrier protein] → oxaloacetate + an acetyl-holo [citrate lyase acyl-carrier protein] + H+ in the cytosol. Citrate lyase alpha chain, encoded by (LF82_0310) or (LF82_0309) or (LF82_0308).
- citrate + an acetyl-holo [citrate lyase acyl-carrier protein] + H+ → a citryl-holo [citrate lyase acyl-carrier protein] + acetate in the cytosol. Citrate lyase alpha chain, encoded by (LF82_0310) or (LF82_0308).

cobalamin salvage (eukaryotic)
- 2 cob(II)alamin-[corrinoid adenosyltranferase] + a [reduced flavoprotein] → 2 cob(I)alamin-[corrinoid adenosyltranferase] + an [oxidized flavoprotein] + 2 H+ in the cytosol. RXN-19334, no gene assigned.
- cob(I)alamin-[corrinoid adenosyltranferase] + ATP → adenosylcob(III)alamin-[corrinoid adenosyltranferase] + triphosphate in the cytosol. Cob(I)yrinic acid a,c-diamide adenosyltransferase, encoded by LF82_0253.

superpathway of adenosylcobalamin salvage from cobinamide I
- adenosylcobinamide-GDP + α-ribazole 5'-phosphate → adenosylcobalamin 5'-phosphate + GMP + H+ in the cytosol. Cobalamin synthase, encoded by LF82_0335.
- adenosylcobalamin 5'-phosphate + H2O → adenosylcobalamin + phosphate in the cytosol. alpha-ribazole phosphatase, encoded by LF82_0334.

adenosylcobalamin biosynthesis from adenosylcobinamide-GDP II
- adenosylcobinamide-GDP + α-ribazole 5'-phosphate → adenosylcobalamin 5'-phosphate + GMP + H+ in the cytosol. Cobalamin synthase, encoded by LF82_0335.
- adenosylcobalamin 5'-phosphate + H2O → adenosylcobalamin + phosphate in the cytosol. alpha-ribazole phosphatase, encoded by LF82_0334.

adenosylcobalamin biosynthesis from adenosylcobinamide-GDP I
- adenosylcobinamide-GDP + α-ribazole 5'-phosphate → adenosylcobalamin 5'-phosphate + GMP + H+ in the cytosol. Cobalamin synthase, encoded by LF82_0335.
- adenosylcobalamin 5'-phosphate + H2O → adenosylcobalamin + phosphate in the cytosol. alpha-ribazole phosphatase, encoded by LF82_0334.

superpathway of adenosylcobalamin salvage from cobinamide II
- adenosylcobinamide-GDP + α-ribazole 5'-phosphate → adenosylcobalamin 5'-phosphate + GMP + H+ in the cytosol. Cobalamin synthase, encoded by LF82_0335.
- adenosylcobalamin 5'-phosphate + H2O → adenosylcobalamin + phosphate in the cytosol. alpha-ribazole phosphatase, encoded by LF82_0334.

UTP and CTP dephosphorylation II
- ATP + L-glutamine + UTP + H2O → 2 H+ + ADP + phosphate + CTP + L-glutamate in the cytosol. CTP synthase, encoded by LF82_1796.

homocysteine and cysteine interconversion
- O-succinyl-L-homoserine + L-cysteine ⇌ L-cystathionine + H+ + succinate in the cytosol. Cystathionine gamma-synthase, encoded by LF82_1318.
- L-cystathionine + H2O → L-homocysteine + pyruvate + ammonium in the cytosol. Beta-cystathionase, encoded by (LF82_449) or (LF82_1319).

pyrimidine ribonucleosides salvage III
- cytidine + H2O → D-ribofuranose + cytosine in the cytosol. Pyrimidine-specific ribonucleoside hydrolase rihB, encoded by (LF82_1883) or (LF82_1885) or (LF82_1884).
- cytosine + H+ + H2O → uracil + ammonium in the cytosol. Cytosine deaminase, encoded by LF82_0338.

pyrimidine nucleobases salvage II
- cytosine + H+ + H2O → uracil + ammonium in the cytosol. Cytosine deaminase, encoded by LF82_0338.

pyrimidine ribonucleosides salvage II
- H+ + cytidine + H2O → uridine + ammonium in the cytosol. Cytidine deaminase, encoded by LF82_0282.
- uridine + H2O → D-ribofuranose + uracil in the cytosol. Pyrimidine-specific ribonucleoside hydrolase rihB, encoded by (LF82_1883) or (LF82_1885) or (LF82_1884).

pyrimidine ribonucleosides degradation
- H+ + cytidine + H2O → uridine + ammonium in the cytosol. Cytidine deaminase, encoded by LF82_0282.
- phosphate + uridine ⇌ α-D-ribose-1-phosphate + uracil in the cytosol. Uridine phosphorylase, encoded by LF82_2357.

2'-deoxy-alpha-D-ribose 1-phosphate degradation
- 2-deoxy-α-D-ribose 1-phosphate ⇌ 2-deoxy-D-ribose 5-phosphate in the cytosol. D-deoxyribose 1,5-phosphomutase, encoded by LF82_0465.
- 2-deoxy-D-ribose 5-phosphate ⇌ acetaldehyde + D-glyceraldehyde 3-phosphate in the cytosol. Deoxyribose-phosphate aldolase, encoded by LF82_0466.

purine deoxyribonucleosides salvage
- dADP + ATP → dATP + ADP in the cytosol. Nucleoside diphosphate kinase, encoded by LF82_1474.
- dGDP + ATP → dGTP + ADP in the cytosol. Nucleoside diphosphate kinase, encoded by LF82_1474.

D-arabinose degradation II
- D-Arabinose ⇌ D-ribulose in the cytosol. L-fucose isomerase, encoded by LF82_0770.

L-glucose degradation
- 2-dehydro-3-deoxy-D-galactonate + ATP → H+ + 2-dehydro-3-deoxy-D-galactonate 6-phosphate + ADP in the cytosol. 2-dehydro-3-deoxygalactonokinase, encoded by LF82_0474.
- 2-dehydro-3-deoxy-D-galactonate 6-phosphate ⇌ D-glyceraldehyde 3-phosphate + pyruvate in the cytosol. 2-dehydro-3-deoxy-6-phosphogalactonate aldolase, encoded by LF82_0472.

alginate degradation
- 2-dehydro-3-deoxy-D-gluconate + ATP → H+ + 2-dehydro-3-deoxy-D-gluconate 6-phosphate + ADP in the cytosol. 2-dehydro-3-deoxygluconokinase, encoded by LF82_1142.

3,6-anhydro-alpha-L-galactopyranose degradation
- 2-dehydro-3-deoxy-D-gluconate + ATP → H+ + 2-dehydro-3-deoxy-D-gluconate 6-phosphate + ADP in the cytosol. 2-dehydro-3-deoxygluconokinase, encoded by LF82_1142.
- 2-dehydro-3-deoxy-D-gluconate 6-phosphate → pyruvate + D-glyceraldehyde 3-phosphate in the cytosol. KHG/KDPG aldolase, encoded by LF82_0546.

2-deoxy-D-ribose degradation I
- 2-deoxy-D-ribose 5-phosphate ⇌ acetaldehyde + D-glyceraldehyde 3-phosphate in the cytosol. Deoxyribose-phosphate aldolase, encoded by LF82_0466.

coenzyme A biosynthesis II (eukaryotic)
- H+ + 4'-phosphopantetheine + ATP → 3'-dephospho-CoA + diphosphate in the cytosol. Phosphopantetheine adenylyltransferase, encoded by LF82_0331.
- 3'-dephospho-CoA + ATP → H+ + coenzyme A + ADP in the cytosol. Dephospho-CoA kinase, encoded by LF82_0332.

coenzyme A biosynthesis I (prokaryotic)
- H+ + 4'-phosphopantetheine + ATP → 3'-dephospho-CoA + diphosphate in the cytosol. Phosphopantetheine adenylyltransferase, encoded by LF82_0331.
- 3'-dephospho-CoA + ATP → H+ + coenzyme A + ADP in the cytosol. Dephospho-CoA kinase, encoded by LF82_0332.

guanosine deoxyribonucleotides de novo biosynthesis I
- GDP + a reduced thioredoxin → dGDP + an oxidized thioredoxin + H2O in the cytosol. ribonucleoside-diphosphate reductase 2, encoded by (LF82_1514) or (LF82_1515) or (LF82_1511) or (LF82_1512).
- dGDP + ATP → dGTP + ADP in the cytosol. Nucleoside diphosphate kinase, encoded by LF82_1474.

anguibactin biosynthesis
- ATP + 2,3-dihydroxybenzoate + H+ → (2,3-dihydroxybenzoyl)adenylate + diphosphate in the cytosol. enterobactin synthetase, encoded by (LF82_0567) or (LF82_0568).

vibriobactin biosynthesis
- ATP + 2,3-dihydroxybenzoate + H+ → (2,3-dihydroxybenzoyl)adenylate + diphosphate in the cytosol. enterobactin synthetase, encoded by (LF82_0567) or (LF82_0568).

vanchrobactin biosynthesis
- ATP + 2,3-dihydroxybenzoate + H+ → (2,3-dihydroxybenzoyl)adenylate + diphosphate in the cytosol. enterobactin synthetase, encoded by (LF82_0567) or (LF82_0568).
- L-serine + ATP + H+ → (L-seryl)adenylate + diphosphate in the cytosol. enterobactin synthetase, encoded by (LF82_0567) or (LF82_0568).

acinetobactin biosynthesis
- ATP + 2,3-dihydroxybenzoate + H+ → (2,3-dihydroxybenzoyl)adenylate + diphosphate in the cytosol. enterobactin synthetase, encoded by (LF82_0567) or (LF82_0568).

bacillibactin biosynthesis
- ATP + 2,3-dihydroxybenzoate + H+ → (2,3-dihydroxybenzoyl)adenylate + diphosphate in the cytosol. enterobactin synthetase, encoded by (LF82_0567) or (LF82_0568).

phosphatidate metabolism, as a signaling molecule
- ATP + a 1,2-diacyl-sn-glycerol → H+ + a 1,2-diacyl-sn-glycerol 3-phosphate + ADP in the cytosol. Diacylglycerol kinase, encoded by LF82_0471.

1,4-dichlorobenzene degradation
- 2-chloro-trans-dienelactone + H2O → 2-chloromaleylacetate + H+ in the cytosol. carboxymethylenebutenolidase, encoded by LF82_3701.

sophorosyloxydocosanoate deacetylation
- 13-sophorosyloxydocosanoate 6',6''-diacetate + H2O → H+ + 13-[O(2')-β-D-glucopyranosyl-β-D-glucopyranosyloxy]docosanoate O(6'')-acetate + acetate in the cytosol. 13-sophorosyloxydocosanoate 6',6''-diacetate-esterase, encoded by LF82_0044.
- 13-[O(2')-β-D-glucopyranosyl-β-D-glucopyranosyloxy]docosanoate O(6'')-acetate + H2O → H+ + sophorosyloxydocosanoate + acetate in the cytosol. 13-[O(2')-β-D-glucopyranosyl-β-D-glucopyranosyloxy]docosanoate O(6'')-acetate-esterase, encoded by LF82_0044.

tetrahydrofolate biosynthesis
- a 7,8-dihydrofolate + NADPH + H+ → a tetrahydrofolate + NADP+ in the cytosol. Uncharacterized oxidoreductase ydgB, encoded by (LF82_0721) or (LF82_0727).
- (7,8-dihydropterin-6-yl)methyl diphosphate + 4-aminobenzoate → 7,8-dihydropteroate + diphosphate in the cytosol. Dihydropteroate synthase, encoded by LF82_0728.

NADH to dimethyl sulfoxide electron transfer
- a menaquinol [cytosol] + dimethyl sulfoxide [extracellular] → a menaquinone [cytosol] + H2O [extracellular] + dimethyl sulfide [extracellular]. anaerobic dimethyl sulfoxide reductase, encoded by (LF82_0499) or (LF82_0498) or (LF82_0497) or (LF82_3573) or (LF82_3574).

hydrogen to dimethyl sulfoxide electron transfer
- a menaquinol [cytosol] + dimethyl sulfoxide [extracellular] → a menaquinone [cytosol] + H2O [extracellular] + dimethyl sulfide [extracellular]. anaerobic dimethyl sulfoxide reductase, encoded by (LF82_0499) or (LF82_0498) or (LF82_0497) or (LF82_3573) or (LF82_3574).
- a menaquinone [cytosol] + 2 H+ [cytosol] + H2 [extracellular] ⇌ a menaquinol [cytosol] + 2 H+ [extracellular]. hydrogen:menaquinone oxidoreductase, encoded by (LF82_1062) or (LF82_1055) or (LF82_1056) or (LF82_1057) or (LF82_1051).

formate to dimethyl sulfoxide electron transfer
- a menaquinol [cytosol] + dimethyl sulfoxide [extracellular] → a menaquinone [cytosol] + H2O [extracellular] + dimethyl sulfide [extracellular]. anaerobic dimethyl sulfoxide reductase, encoded by (LF82_0499) or (LF82_0498) or (LF82_0497) or (LF82_3573) or (LF82_3574).
- a menaquinone [cytosol] + 2 H+ [cytosol] + formate [extracellular] → a menaquinol [cytosol] + CO2 [extracellular] + H+ [extracellular]. formate dehydrogenase (menaquinone), encoded by (LF82_0630) or (LF82_0633) or (LF82_0632) or (LF82_0634) or (LF82_0635) or (LF82_0631).

L-alanine degradation II (to D-lactate)
- (R)-lactate + NAD+ ⇌ pyruvate + NADH + H+ in the cytosol. D-lactate dehydrogenase, encoded by (LF82_0496) or (LF82_1173).

PWY-8274
- (R)-lactate + NAD+ ⇌ pyruvate + NADH + H+ in the cytosol. D-lactate dehydrogenase, encoded by (LF82_0496) or (LF82_1173).

PWY-8188
- (R)-lactate + NAD+ ⇌ pyruvate + NADH + H+ in the cytosol. D-lactate dehydrogenase, encoded by (LF82_0496) or (LF82_1173).

vancomycin resistance I
- (R)-lactate + NAD+ ⇌ pyruvate + NADH + H+ in the cytosol. D-lactate dehydrogenase, encoded by (LF82_0496) or (LF82_1173).

demethylmenaquinol-8 biosynthesis I
- all-trans-octaprenyl diphosphate + 1,4-dihydroxy-2-naphthoate + H+ → demethylmenaquinol-8 + diphosphate + CO2 in the cytosol. 1,4-dihydroxy-2-naphthoate octaprenyltransferase, encoded by LF82_1310.

dTDP-D-olivose, dTDP-D-oliose and dTDP-D-mycarose biosynthesis
- dTTP + H+ + α-D-glucopyranose 1-phosphate → dTDP-α-D-glucose + diphosphate in the cytosol. glucose-1-phosphate thymidylyltransferase 2, encoded by LF82_1861.
- dTDP-α-D-glucose → H2O + dTDP-4-dehydro-6-deoxy-α-D-glucopyranose in the cytosol. dTDP-glucose 4,6-dehydratase, encoded by LF82_1860.

dTDP-D-desosamine biosynthesis
- dTTP + H+ + α-D-glucopyranose 1-phosphate → dTDP-α-D-glucose + diphosphate in the cytosol. glucose-1-phosphate thymidylyltransferase 2, encoded by LF82_1861.
- dTDP-α-D-glucose → H2O + dTDP-4-dehydro-6-deoxy-α-D-glucopyranose in the cytosol. dTDP-glucose 4,6-dehydratase, encoded by LF82_1860.

dTDP-D-forosamine biosynthesis
- dTTP + H+ + α-D-glucopyranose 1-phosphate → dTDP-α-D-glucose + diphosphate in the cytosol. glucose-1-phosphate thymidylyltransferase 2, encoded by LF82_1861.
- dTDP-α-D-glucose → H2O + dTDP-4-dehydro-6-deoxy-α-D-glucopyranose in the cytosol. dTDP-glucose 4,6-dehydratase, encoded by LF82_1860.

dTDP-beta-L-4-epi-vancosamine biosynthesis
- dTTP + H+ + α-D-glucopyranose 1-phosphate → dTDP-α-D-glucose + diphosphate in the cytosol. glucose-1-phosphate thymidylyltransferase 2, encoded by LF82_1861.
- dTDP-α-D-glucose → H2O + dTDP-4-dehydro-6-deoxy-α-D-glucopyranose in the cytosol. dTDP-glucose 4,6-dehydratase, encoded by LF82_1860.

dTDP-L-rhamnose biosynthesis
- dTTP + H+ + α-D-glucopyranose 1-phosphate → dTDP-α-D-glucose + diphosphate in the cytosol. glucose-1-phosphate thymidylyltransferase 2, encoded by LF82_1861.
- dTDP-α-D-glucose → H2O + dTDP-4-dehydro-6-deoxy-α-D-glucopyranose in the cytosol. dTDP-glucose 4,6-dehydratase, encoded by LF82_1860.

dTDP-D-beta-fucofuranose biosynthesis
- dTTP + H+ + α-D-glucopyranose 1-phosphate → dTDP-α-D-glucose + diphosphate in the cytosol. glucose-1-phosphate thymidylyltransferase 2, encoded by LF82_1861.
- dTDP-α-D-glucose → H2O + dTDP-4-dehydro-6-deoxy-α-D-glucopyranose in the cytosol. dTDP-glucose 4,6-dehydratase, encoded by LF82_1860.

dTDP-4-O-demethyl-beta-L-noviose biosynthesis
- dTTP + H+ + α-D-glucopyranose 1-phosphate → dTDP-α-D-glucose + diphosphate in the cytosol. glucose-1-phosphate thymidylyltransferase 2, encoded by LF82_1861.
- dTDP-α-D-glucose → H2O + dTDP-4-dehydro-6-deoxy-α-D-glucopyranose in the cytosol. dTDP-glucose 4,6-dehydratase, encoded by LF82_1860.

dTDP-alpha-D-mycaminose biosynthesis
- dTTP + H+ + α-D-glucopyranose 1-phosphate → dTDP-α-D-glucose + diphosphate in the cytosol. glucose-1-phosphate thymidylyltransferase 2, encoded by LF82_1861.
- dTDP-α-D-glucose → H2O + dTDP-4-dehydro-6-deoxy-α-D-glucopyranose in the cytosol. dTDP-glucose 4,6-dehydratase, encoded by LF82_1860.

dTDP-N-acetylthomosamine biosynthesis
- dTTP + H+ + α-D-glucopyranose 1-phosphate → dTDP-α-D-glucose + diphosphate in the cytosol. glucose-1-phosphate thymidylyltransferase 2, encoded by LF82_1861.
- dTDP-α-D-glucose → H2O + dTDP-4-dehydro-6-deoxy-α-D-glucopyranose in the cytosol. dTDP-glucose 4,6-dehydratase, encoded by LF82_1860.

dTDP-D-ravidosamine and dTDP-4-acetyl-D-ravidosamine biosynthesis
- dTTP + H+ + α-D-glucopyranose 1-phosphate → dTDP-α-D-glucose + diphosphate in the cytosol. glucose-1-phosphate thymidylyltransferase 2, encoded by LF82_1861.
- dTDP-α-D-glucose → H2O + dTDP-4-dehydro-6-deoxy-α-D-glucopyranose in the cytosol. dTDP-glucose 4,6-dehydratase, encoded by LF82_1860.

dTDP-6-deoxy-alpha-D-allose biosynthesis
- dTTP + H+ + α-D-glucopyranose 1-phosphate → dTDP-α-D-glucose + diphosphate in the cytosol. glucose-1-phosphate thymidylyltransferase 2, encoded by LF82_1861.
- dTDP-α-D-glucose → H2O + dTDP-4-dehydro-6-deoxy-α-D-glucopyranose in the cytosol. dTDP-glucose 4,6-dehydratase, encoded by LF82_1860.

dTDP-beta-L-digitoxose biosynthesis
- dTTP + H+ + α-D-glucopyranose 1-phosphate → dTDP-α-D-glucose + diphosphate in the cytosol. glucose-1-phosphate thymidylyltransferase 2, encoded by LF82_1861.
- dTDP-α-D-glucose → H2O + dTDP-4-dehydro-6-deoxy-α-D-glucopyranose in the cytosol. dTDP-glucose 4,6-dehydratase, encoded by LF82_1860.

dTDP-L-megosamine biosynthesis
- dTTP + H+ + α-D-glucopyranose 1-phosphate → dTDP-α-D-glucose + diphosphate in the cytosol. glucose-1-phosphate thymidylyltransferase 2, encoded by LF82_1861.
- dTDP-α-D-glucose → H2O + dTDP-4-dehydro-6-deoxy-α-D-glucopyranose in the cytosol. dTDP-glucose 4,6-dehydratase, encoded by LF82_1860.

dTDP-L-daunosamine biosynthesis
- dTTP + H+ + α-D-glucopyranose 1-phosphate → dTDP-α-D-glucose + diphosphate in the cytosol. glucose-1-phosphate thymidylyltransferase 2, encoded by LF82_1861.
- dTDP-α-D-glucose → H2O + dTDP-4-dehydro-6-deoxy-α-D-glucopyranose in the cytosol. dTDP-glucose 4,6-dehydratase, encoded by LF82_1860.

dTDP-3-acetamido-3,6-dideoxy-alpha-D-glucose biosynthesis
- dTTP + H+ + α-D-glucopyranose 1-phosphate → dTDP-α-D-glucose + diphosphate in the cytosol. glucose-1-phosphate thymidylyltransferase 2, encoded by LF82_1861.
- dTDP-α-D-glucose → H2O + dTDP-4-dehydro-6-deoxy-α-D-glucopyranose in the cytosol. dTDP-glucose 4,6-dehydratase, encoded by LF82_1860.

dTDP-3-acetamido-alpha-D-fucose biosynthesis
- dTTP + H+ + α-D-glucopyranose 1-phosphate → dTDP-α-D-glucose + diphosphate in the cytosol. glucose-1-phosphate thymidylyltransferase 2, encoded by LF82_1861.
- dTDP-α-D-glucose → H2O + dTDP-4-dehydro-6-deoxy-α-D-glucopyranose in the cytosol. dTDP-glucose 4,6-dehydratase, encoded by LF82_1860.

dTDP-L-mycarose biosynthesis
- dTTP + H+ + α-D-glucopyranose 1-phosphate → dTDP-α-D-glucose + diphosphate in the cytosol. glucose-1-phosphate thymidylyltransferase 2, encoded by LF82_1861.
- dTDP-α-D-glucose → H2O + dTDP-4-dehydro-6-deoxy-α-D-glucopyranose in the cytosol. dTDP-glucose 4,6-dehydratase, encoded by LF82_1860.

dTDP-N-acetylviosamine biosynthesis
- dTTP + H+ + α-D-glucopyranose 1-phosphate → dTDP-α-D-glucose + diphosphate in the cytosol. glucose-1-phosphate thymidylyltransferase 2, encoded by LF82_1861.
- dTDP-α-D-glucose → H2O + dTDP-4-dehydro-6-deoxy-α-D-glucopyranose in the cytosol. dTDP-glucose 4,6-dehydratase, encoded by LF82_1860.

dTDP-L-olivose biosynthesis
- dTTP + H+ + α-D-glucopyranose 1-phosphate → dTDP-α-D-glucose + diphosphate in the cytosol. glucose-1-phosphate thymidylyltransferase 2, encoded by LF82_1861.
- dTDP-α-D-glucose → H2O + dTDP-4-dehydro-6-deoxy-α-D-glucopyranose in the cytosol. dTDP-glucose 4,6-dehydratase, encoded by LF82_1860.

pyrimidine deoxyribonucleotides dephosphorylation
- dUTP + H2O → H+ + dUMP + diphosphate in the cytosol. Deoxyuridine 5'-triphosphate nucleotidohydrolase, encoded by LF82_0534.
- 5-hydroxy-CTP + H2O → 5-hydroxy-CMP + diphosphate + H+ in the cytosol. CTP pyrophosphohydrolase, encoded by LF82_1533.

colibactin biosynthesis
- L-serine + ATP + H+ → (L-seryl)adenylate + diphosphate in the cytosol. enterobactin synthetase, encoded by (LF82_0567) or (LF82_0568).

shinorine biosynthesis
- L-serine + ATP + H+ → (L-seryl)adenylate + diphosphate in the cytosol. enterobactin synthetase, encoded by (LF82_0567) or (LF82_0568).

polyphosphate metabolism
- long chain polyphosphate + H2O → long chain polyphosphate + phosphate in the cytosol. exopolyphosphatase, encoded by LF82_1710.
- ATP + long chain polyphosphate ⇌ ADP + long chain polyphosphate in the cytosol. Polyphosphate kinase, encoded by (LF82_1437) or (LF82_1707).

5,6-dimethylbenzimidazole biosynthesis I (aerobic)
- FMN + NAD(P)H + 2 H+ → FMNH2 + NAD(P)+ in the cytosol. FMN reductase, encoded by (LF82_2192) or (LF82_2054) or (LF82_0736).

formate to nitrite electron transfer
- a menaquinone [cytosol] + 2 H+ [cytosol] + formate [extracellular] → a menaquinol [cytosol] + CO2 [extracellular] + H+ [extracellular]. formate dehydrogenase (menaquinone), encoded by (LF82_0630) or (LF82_0633) or (LF82_0632) or (LF82_0634) or (LF82_0635) or (LF82_0631).

formate to trimethylamine N-oxide electron transfer
- a menaquinone [cytosol] + 2 H+ [cytosol] + formate [extracellular] → a menaquinol [cytosol] + CO2 [extracellular] + H+ [extracellular]. formate dehydrogenase (menaquinone), encoded by (LF82_0630) or (LF82_0633) or (LF82_0632) or (LF82_0634) or (LF82_0635) or (LF82_0631).

nitrate reduction III (dissimilatory)
- a menaquinone [cytosol] + 2 H+ [cytosol] + formate [extracellular] → a menaquinol [cytosol] + CO2 [extracellular] + H+ [extracellular]. formate dehydrogenase (menaquinone), encoded by (LF82_0630) or (LF82_0633) or (LF82_0632) or (LF82_0634) or (LF82_0635) or (LF82_0631).
- nitrate [cytosol] + 2 H+ [cytosol] + a menaquinol [cytosol] → nitrite [cytosol] + H2O [cytosol] + a menaquinone [cytosol] + 2 H+ [extracellular]. Respiratory nitrate reductase 2, encoded by (LF82_1471) or (LF82_1472) or (LF82_1468).

formaldehyde oxidation VII (THF pathway)
- an N10-formyltetrahydrofolate + H2O → a tetrahydrofolate + formate + H+ in the cytosol. Formyltetrahydrofolate deformylase, encoded by LF82_1786.
- formaldehyde + a tetrahydrofolate → a 5,10-methylenetetrahydrofolate + H2O in the cytosol. formaldehyde thf binding, no gene assigned.

stellatic acid biosynthesis
- geranyl diphosphate + isopentenyl diphosphate → (2E,6E)-farnesyl diphosphate + diphosphate in the cytosol. Geranyltranstransferase, encoded by LF82_1125.

methyl phomopsenoate biosynthesis
- geranyl diphosphate + isopentenyl diphosphate → (2E,6E)-farnesyl diphosphate + diphosphate in the cytosol. Geranyltranstransferase, encoded by LF82_1125.

trans, trans-farnesyl diphosphate biosynthesis
- geranyl diphosphate + isopentenyl diphosphate → (2E,6E)-farnesyl diphosphate + diphosphate in the cytosol. Geranyltranstransferase, encoded by LF82_1125.
- isopentenyl diphosphate ⇌ prenyl diphosphate in the cytosol. Isopentenyl-diphosphate Delta-isomerase, encoded by LF82_1088.

bisabolene biosynthesis (engineered)
- geranyl diphosphate + isopentenyl diphosphate → (2E,6E)-farnesyl diphosphate + diphosphate in the cytosol. Geranyltranstransferase, encoded by LF82_1125.
- isopentenyl diphosphate ⇌ prenyl diphosphate in the cytosol. Isopentenyl-diphosphate Delta-isomerase, encoded by LF82_1088.

all-trans-farnesol biosynthesis
- geranyl diphosphate + isopentenyl diphosphate → (2E,6E)-farnesyl diphosphate + diphosphate in the cytosol. Geranyltranstransferase, encoded by LF82_1125.
- isopentenyl diphosphate ⇌ prenyl diphosphate in the cytosol. Isopentenyl-diphosphate Delta-isomerase, encoded by LF82_1088.

enterobacterial common antigen biosynthesis
- dTDP-4-acetamido-α-D-fucose + β-D-ManNAcA-(1→4)-α-D-GlcNAc-PP-Und → H+ + α-D-Fuc4NAc-(1→4)-β-D-ManNAcA-(1→4)-GlcNAc-PP-Und + dTDP in the cytosol. 4-alpha-L-fucosyltransferase, encoded by LF82_1863.

lactate biosynthesis (archaea)
- L-fuculose 1-phosphate → glycerone phosphate + (S)-lactaldehyde in the cytosol. L-fuculose phosphate aldolase, encoded by LF82_0769.

D-galactarate degradation II
- galactarate → 5-dehydro-4-deoxy-D-glucarate + H2O in the cytosol. D-galactarate dehydratase, encoded by LF82_0803.

D-galactose detoxification
- α-D-galactopyranose + ATP ⇌ H+ + α-D-galactose 1-phosphate + ADP in the cytosol. Galactokinase, encoded by LF82_0794.
- UDP-α-D-glucose ⇌ UDP-α-D-galactose in the cytosol. UDP-glucose 4-epimerase, encoded by LF82_0792.

pectin degradation II
- aldehydo-D-galacturonate ⇌ D-tagaturonate in the cytosol. Uronate isomerase, encoded by LF82_2402.

tetrahydrofolate salvage from 5,10-methenyltetrahydrofolate
- an N10-formyltetrahydrofolate + N1-(5-phospho-β-D-ribosyl)glycinamide ⇌ a tetrahydrofolate + N2-formyl-N1-(5-phospho-β-D-ribosyl)glycinamide + H+ in the cytosol. Phosphoribosylglycinamide formyltransferase, encoded by LF82_1783.

GDP-N-formyl-alpha-D-perosamine biosynthesis
- GDP-α-D-mannose → GDP-4-dehydro-α-D-rhamnose + H2O in the cytosol. GDP-mannose 4,6-dehydratase, encoded by LF82_0900.

GDP-D-perosamine biosynthesis
- GDP-α-D-mannose → GDP-4-dehydro-α-D-rhamnose + H2O in the cytosol. GDP-mannose 4,6-dehydratase, encoded by LF82_0900.

PWY-8225
- GDP-α-D-mannose → GDP-4-dehydro-α-D-rhamnose + H2O in the cytosol. GDP-mannose 4,6-dehydratase, encoded by LF82_0900.

GDP-6-deoxy-D-talose biosynthesis
- GDP-α-D-mannose → GDP-4-dehydro-α-D-rhamnose + H2O in the cytosol. GDP-mannose 4,6-dehydratase, encoded by LF82_0900.

GDP-D-rhamnose biosynthesis
- GDP-α-D-mannose → GDP-4-dehydro-α-D-rhamnose + H2O in the cytosol. GDP-mannose 4,6-dehydratase, encoded by LF82_0900.

GDP-mycosamine biosynthesis
- GDP-α-D-mannose → GDP-4-dehydro-α-D-rhamnose + H2O in the cytosol. GDP-mannose 4,6-dehydratase, encoded by LF82_0900.

2-O-alpha-mannosyl-D-glycerate degradation
- D-glycerate + ATP → H+ + 2-phospho-D-glycerate + ADP in the cytosol. glycerate kinase 1, encoded by (LF82_729) or (LF82_0804) or (LF82_0889).

UDP-alpha-D-glucose biosynthesis I
- α-D-glucopyranose 1-phosphate + H+ + UTP ⇌ UDP-α-D-glucose + diphosphate in the cytosol. UTP--glucose-1-phosphate uridylyltransferase, encoded by (LF82_0793) or (LF82_0800).
- α-D-glucopyranose 1-phosphate ⇌ D-glucopyranose 6-phosphate in the cytosol. Phosphoglucomutase, encoded by LF82_1632.

D-glucarate degradation II
- D-glucarate → H2O + 5-dehydro-4-deoxy-D-glucarate in the cytosol. glucarate dehydratase, encoded by (LF82_0959) or (LF82_0957).

sucrose degradation III (sucrose invertase)
- D-glucopyranose + ATP → D-glucopyranose 6-phosphate + ADP + H+ in the cytosol. glucokinase, encoded by LF82_0842.
- D-glucopyranose 6-phosphate ⇌ β-D-fructofuranose 6-phosphate in the cytosol. glucose-6-phosphate isomerase, encoded by LF82_1629.